# Microbial metabolism in diverse environments - Rhodococcus rhodochrous (part 3 of 3)
KEGG pathway rrt01120
Organism: Rhodococcus rhodochrous (Prokaryotes > Bacteria > Actinomycetota > Rhodococcus)
Genes are placed on KEGG's reference pathway by orthology. The organism may not use every step.

## Further reactions
* (25R)-3-Oxocholest-4-en-26-oate <=> (25R)-3-Oxocholest-4-en-26-oyl-CoA. (25R)-3-Oxocholest-4-en-26-oate + ATP + CoA <=> (25R)-3-Oxocholest-4-en-26-oyl-CoA + AMP + Diphosphate (R13461, EC 6.2.1.42). Catalysed by 3-oxocholest-4-en-26-oate---CoA ligase: fadD19.
* Pyridoxamine <=> Pyridoxal. Pyridoxamine + H2O + Oxygen <=> Pyridoxal + Ammonia + Hydrogen peroxide (R01710, EC 1.4.3.5). Catalysed by pyridoxamine 5'-phosphate oxidase: pdxH_1 (4535765_00933), pdxH_2 (4535765_01106).
* Pyridoxine <=> Pyridoxal. Pyridoxine + Oxygen <=> Pyridoxal + Hydrogen peroxide (R01711, EC 1.4.3.5). Catalysed by pyridoxamine 5'-phosphate oxidase: pdxH_1, pdxH_2.
* L-Homoserine <=> O-Phospho-L-homoserine. ATP + L-Homoserine <=> ADP + O-Phospho-L-homoserine (R01771, EC 2.7.1.39). Catalysed by homoserine kinase: thrB (4535765_01682).
* O-Phospho-L-homoserine <=> L-Threonine. O-Phospho-L-homoserine + H2O <=> L-Threonine + Orthophosphate (R01466, EC 4.2.3.1). Catalysed by threonine synthase: thrC (4535765_01681).
* L-Homoserine <=> L-Aspartate 4-semialdehyde. L-Homoserine + NAD+ <=> L-Aspartate 4-semialdehyde + NADH + H+ (R01773, EC 1.1.1.3). Catalysed by homoserine dehydrogenase: hom (4535765_01680).
* L-Homoserine <=> L-Aspartate 4-semialdehyde. L-Homoserine + NADP+ <=> L-Aspartate 4-semialdehyde + NADPH + H+ (R01775, EC 1.1.1.3). Catalysed by homoserine dehydrogenase: hom.
* L-Homoserine <=> O-Succinyl-L-homoserine. Succinyl-CoA + L-Homoserine <=> CoA + O-Succinyl-L-homoserine (R01777, EC 2.3.1.46). Catalysed by homoserine O-acetyltransferase/O-succinyltransferase: metX (4535765_03434).
* Androstenedione <=> Androsta-1,4-diene-3,17-dione. Androstenedione + Acceptor <=> Androsta-1,4-diene-3,17-dione + Reduced acceptor (R09884, EC 1.3.99.4). Catalysed by 3-oxosteroid 1-dehydrogenase: kstD_1 (4535765_00579), kstD_2 (4535765_04009), kstD_3 (4535765_04044).
* Androsta-1,4-diene-3,17-dione <=> 9alpha-Hydroxyandrosta-1,4-diene-3,17-dione. Androsta-1,4-diene-3,17-dione + 2 Reduced ferredoxin + 2 H+ + Oxygen <=> 9alpha-Hydroxyandrosta-1,4-diene-3,17-dione + 2 Oxidized ferredoxin + H2O (R09860, EC 1.14.15.30). Catalysed by 3-ketosteroid 9alpha-monooxygenase subunit A: kshA_1 (4535765_00581), kshA_2 (4535765_00622), kshA_4 (4535765_04053); 3-ketosteroid 9alpha-monooxygenase subunit B: kshB_1 (4535765_00625), hmp_2 (4535765_03583), kshB_2 (4535765_04385).
* 3-Hydroxy-9,10-secoandrosta-1,3,5(10)-triene-9,17-dione <=> 3,4-Dihydroxy-9,10-secoandrosta-1,3,5(10)-triene-9,17-dione. 3-Hydroxy-9,10-secoandrosta-1,3,5(10)-triene-9,17-dione + Reduced FMN + Oxygen <=> 3,4-Dihydroxy-9,10-secoandrosta-1,3,5(10)-triene-9,17-dione + FMN + H2O (R09819, EC 1.14.14.12). Catalysed by 3-hydroxy-9,10-secoandrosta-1,3,5(10)-triene-9,17-dione monooxygenase: hsaA_1 (4535765_00582), hsaA_2 (4535765_00630), hsaA_3 (4535765_00632), hsaA_4 (4535765_01483), hsaA_6 (4535765_04054), hsaA_7 (4535765_04572), hsaA_8 (4535765_04586).
* 3,4-Dihydroxy-9,10-secoandrosta-1,3,5(10)-triene-9,17-dione <=> 3-Hydroxy-5,9,17-trioxo-4,5:9,10-disecoandrosta-1(10),2-dien-4-oate. 3,4-Dihydroxy-9,10-secoandrosta-1,3,5(10)-triene-9,17-dione + Oxygen <=> 3-Hydroxy-5,9,17-trioxo-4,5:9,10-disecoandrosta-1(10),2-dien-4-oate (R04597, EC 1.13.11.25). Catalysed by 3,4-dihydroxy-9,10-secoandrosta-1,3,5(10)-triene-9,17-dione 4,5-dioxygenase: hsaC_1 (4535765_00584), hsaC_2 (4535765_00631), hsaC_4 (4535765_04055).
* Links 3-Hydroxy-5,9,17-trioxo-4,5:9,10-disecoandrosta-1(10),2-dien-4-oate and 3-[(3aS,4S,7aS)-7a-Methyl-1,5-dioxo-octahydro-1H-inden-4-yl]propanoate. 3-Hydroxy-5,9,17-trioxo-4,5:9,10-disecoandrosta-1(10),2-dien-4-oate + H2O <=> 3-[(3aS,4S,7aS)-7a-Methyl-1,5-dioxo-octahydro-1H-inden-4-yl]propanoate + (2Z,4Z)-2-Hydroxyhexa-2,4-dienoate (R09883, EC 3.7.1.17). Catalysed by 4,5:9,10-diseco-3-hydroxy-5,9,17-trioxoandrosta-1(10),2-diene-4-oate hydrolase: hsaD_1 (4535765_00583), hsaD_4 (4535765_04568).
* 3-[(3aS,4S,7aS)-7a-Methyl-1,5-dioxo-octahydro-1H-inden-4-yl]propanoate <=> 3-[(3aS,4S,7aS)-7a-Methyl-1,5-dioxo-octahydro-1H-inden-4-yl]propanoyl-CoA. ATP + 3-[(3aS,4S,7aS)-7a-Methyl-1,5-dioxo-octahydro-1H-inden-4-yl]propanoate + CoA <=> AMP + Diphosphate + 3-[(3aS,4S,7aS)-7a-Methyl-1,5-dioxo-octahydro-1H-inden-4-yl]propanoyl-CoA (R10769, EC 6.2.1.41). Catalysed by HIP---CoA ligase: fadD_1 (4535765_00602), fadK_8 (4535765_04305).
* 3-[(3aS,4S,7aS)-7a-Methyl-1,5-dioxo-octahydro-1H-inden-4-yl]propanoyl-CoA <=> 3-[(3aS,4S,5R,7aS)-5-Hydroxy-7a-methyl-1-oxooctahydro-1H-inden-4-yl]propanoyl-CoA (R13475, EC 1.1.-.-). Catalysed by hydroxylacyl dehydrogenase: lvr_1 (4535765_00604), pldh-t_2 (4535765_01847).
* (S)-Lactate <=> Pyruvate. (S)-Lactate + NAD+ <=> Pyruvate + NADH + H+ (R00703, EC 1.1.1.27). Catalysed by L-lactate dehydrogenase: ldh2 (4535765_02095).
* (4R,7R)-4-Isopropenyl-7-methyl-2-oxo-oxepanone <=> (3R)-6-Hydroxy-3-isopropenyl-heptanoate. (4R,7R)-4-Isopropenyl-7-methyl-2-oxo-oxepanone + H2O <=> (3R)-6-Hydroxy-3-isopropenyl-heptanoate (R06390, EC 3.1.1.83). Catalysed by epsilon-lactone hydrolase: mlhB_1 (4535765_01378), lip2_7 (4535765_04627).
* epsilon-Caprolactone <=> 6-Hydroxyhexanoic acid. epsilon-Caprolactone + H2O <=> 6-Hydroxyhexanoic acid (R03751, EC 3.1.1.83). Catalysed by epsilon-lactone hydrolase: mlhB_1, lip2_7.
* 4-Hydroxyphenylacetate <=> 3,4-Dihydroxyphenylacetate. 4-Hydroxyphenylacetate + Oxygen + NADH + H+ <=> 3,4-Dihydroxyphenylacetate + NAD+ + H2O (R02698, EC 1.14.14.9). Catalysed by 4-hydroxyphenylacetate 3-monooxygenase: hpaB (4535765_04635).
* N-Succinyl-LL-2,6-diaminoheptanedioate <=> LL-2,6-Diaminoheptanedioate. N-Succinyl-LL-2,6-diaminoheptanedioate + H2O <=> Succinate + LL-2,6-Diaminoheptanedioate (R02734, EC 3.5.1.18). Catalysed by succinyl-diaminopimelate desuccinylase: dapE_1 (4535765_01338).
* LL-2,6-Diaminoheptanedioate <=> meso-2,6-Diaminoheptanedioate (R02735, EC 5.1.1.7). Catalysed by diaminopimelate epimerase: dapF (4535765_02028).
* meso-2,6-Diaminoheptanedioate <=> L-Lysine. meso-2,6-Diaminoheptanedioate <=> L-Lysine + CO2 (R00451, EC 4.1.1.20). Catalysed by diaminopimelate decarboxylase: lysA_1 (4535765_01679), lysA_2 (4535765_04792).
* Vanillate <=> 3,4-Dihydroxybenzoate. Vanillate + Oxygen + NADH + H+ <=> 3,4-Dihydroxybenzoate + NAD+ + H2O + Formaldehyde (R05274, EC 1.14.13.82). Catalysed by vanillate monooxygenase: 4535765_04621; vanillate monooxygenase ferredoxin subunit: ophA1_6 (4535765_04622).
* D-Fructose <=> D-Fructose 1-phosphate. Protein N(pi)-phospho-L-histidine + D-Fructose <=> Protein histidine + D-Fructose 1-phosphate (R03232, EC 2.7.1.202). Catalysed by fructose PTS system EIIBC or EIIC component: fruA (4535765_02032).
* 2-Carboxy-2,5-dihydro-5-oxofuran-2-acetate <=> 3-Carboxy-cis,cis-muconate (R03307, EC 5.5.1.2). Catalysed by 3-carboxy-cis,cis-muconate cycloisomerase: pcaB (4535765_04605).
* 2-Carboxy-2,5-dihydro-5-oxofuran-2-acetate <=> 2-Oxo-2,3-dihydrofuran-5-acetate. 2-Carboxy-2,5-dihydro-5-oxofuran-2-acetate <=> 2-Oxo-2,3-dihydrofuran-5-acetate + CO2 (R03470, EC 4.1.1.44). Catalysed by 4-carboxymuconolactone decarboxylase: 4535765_00820, 4535765_01180, 4535765_04332; 3-oxoadipate enol-lactonase / 4-carboxymuconolactone decarboxylase: catD_6.
* D-Allose 6-phosphate <=> D-Allulose 6-phosphate (R09030, EC 5.3.1.6). Catalysed by ribose 5-phosphate isomerase B: rpiB.
* 3-Hydroxy-3-(4-methylpent-3-en-1-yl)glutaryl-CoA <=> 7-Methyl-3-oxo-6-octenoyl-CoA. 3-Hydroxy-3-(4-methylpent-3-en-1-yl)glutaryl-CoA <=> 7-Methyl-3-oxo-6-octenoyl-CoA + Acetate (R08090, EC 4.1.3.4). Catalysed by hydroxymethylglutaryl-CoA lyase: hmgL (4535765_00321), yngG (4535765_01421).
* 7-Methyl-3-oxo-6-octenoyl-CoA <=> 5-Methylhex-4-enoyl-CoA + Acetyl-CoA. 7-Methyl-3-oxo-6-octenoyl-CoA + CoA <=> 5-Methylhex-4-enoyl-CoA + Acetyl-CoA (R08091, EC 2.3.1.16). Catalysed by acetyl-CoA acyltransferase: pcaF, fadA_3, fadA_4, thlA_3, fadA_1, paaJ, fadA_5, fadA_6.
* (2E)-5-Methylhexa-2,4-dienoyl-CoA <=> 3-Hydroxy-5-methylhex-4-enoyl-CoA. (2E)-5-Methylhexa-2,4-dienoyl-CoA + H2O <=> 3-Hydroxy-5-methylhex-4-enoyl-CoA (R08093, EC 4.2.1.17). Catalysed by enoyl-CoA hydratase: echA8_6, 4535765_03204; 3-hydroxyacyl-CoA dehydrogenase / enoyl-CoA hydratase / 3-hydroxybutyryl-CoA epimerase: fadJ.
* 3-Hydroxy-5-methylhex-4-enoyl-CoA <=> 5-Methyl-3-oxo-4-hexenoyl-CoA. 3-Hydroxy-5-methylhex-4-enoyl-CoA + NAD+ <=> 5-Methyl-3-oxo-4-hexenoyl-CoA + NADH + H+ (R08094, EC 1.1.1.35). Catalysed by 3-hydroxyacyl-CoA dehydrogenase / enoyl-CoA hydratase / 3-hydroxybutyryl-CoA epimerase: fadJ.
* 5-Methyl-3-oxo-4-hexenoyl-CoA <=> 3-Methylcrotonyl-CoA. 5-Methyl-3-oxo-4-hexenoyl-CoA + CoA <=> 3-Methylcrotonyl-CoA + Acetyl-CoA (R08095, EC 2.3.1.16). Catalysed by acetyl-CoA acyltransferase: pcaF, fadA_3, fadA_4, thlA_3, fadA_1, paaJ, fadA_5, fadA_6.
* 4-Hydroxyphenylglyoxylate <=> 4-Hydroxybenzaldehyde. 4-Hydroxyphenylglyoxylate <=> 4-Hydroxybenzaldehyde + CO2 (R02672, EC 4.1.1.7). Catalysed by benzoylformate decarboxylase: mdlC (4535765_00327).
* 2-Chloromaleylacetate <=> 2-Maleylacetate. 2-Chloromaleylacetate + NADH <=> 2-Maleylacetate + NAD+ + Cl- (R05355, EC 1.3.1.32). Catalysed by maleylacetate reductase: tfdF.
* O-Phospho-L-serine <=> 3-Phosphonooxypyruvate. O-Phospho-L-serine + 2-Oxoglutarate <=> 3-Phosphonooxypyruvate + L-Glutamate (R04173, EC 2.6.1.52). Catalysed by phosphoserine aminotransferase: serC (4535765_00931).
* 2,3,4,5-Tetrahydrodipicolinate <=> (2S,4S)-4-Hydroxy-2,3,4,5-tetrahydrodipicolinate. 2,3,4,5-Tetrahydrodipicolinate + NAD+ + H2O <=> (2S,4S)-4-Hydroxy-2,3,4,5-tetrahydrodipicolinate + NADH + H+ (R04198, EC 1.17.1.8). Catalysed by 4-hydroxy-tetrahydrodipicolinate reductase: dapB (4535765_01993).
* 2,3,4,5-Tetrahydrodipicolinate <=> (2S,4S)-4-Hydroxy-2,3,4,5-tetrahydrodipicolinate. 2,3,4,5-Tetrahydrodipicolinate + NADP+ + H2O <=> (2S,4S)-4-Hydroxy-2,3,4,5-tetrahydrodipicolinate + NADPH + H+ (R04199, EC 1.17.1.8). Catalysed by 4-hydroxy-tetrahydrodipicolinate reductase: dapB.
* 3-Chloro-cis,cis-muconate <=> Protoanemonin. 3-Chloro-cis,cis-muconate <=> Protoanemonin + Hydrochloric acid + CO2 (R05390, EC 5.5.1.1). Catalysed by muconate cycloisomerase: catB.
* Protoanemonin <=> cis-Acetylacrylate. Protoanemonin + H2O <=> cis-Acetylacrylate (R05510, EC 3.1.1.45). Catalysed by carboxymethylenebutenolidase: 4535765_04273.
* 2-Bromomaleylacetate <=> 2-Maleylacetate. 2-Bromomaleylacetate + NADH + H+ <=> 2-Maleylacetate + NAD+ + Bromide (R07781, EC 1.3.1.32). Catalysed by maleylacetate reductase: tfdF.
* 2,3,4,5-Tetrahydrodipicolinate <=> N-Succinyl-2-L-amino-6-oxoheptanedioate. Succinyl-CoA + 2,3,4,5-Tetrahydrodipicolinate + H2O <=> CoA + N-Succinyl-2-L-amino-6-oxoheptanedioate (R04365, EC 2.3.1.117). Catalysed by 2,3,4,5-tetrahydropyridine-2,6-dicarboxylate N-succinyltransferase: dapD (4535765_01337).
* N-Succinyl-LL-2,6-diaminoheptanedioate <=> N-Succinyl-2-L-amino-6-oxoheptanedioate. N-Succinyl-LL-2,6-diaminoheptanedioate + 2-Oxoglutarate <=> N-Succinyl-2-L-amino-6-oxoheptanedioate + L-Glutamate (R04475, EC 2.6.1.17). Catalysed by acetylornithine/N-succinyldiaminopimelate aminotransferase: argD (4535765_02774); N-succinyldiaminopimelate aminotransferase: dapC (4535765_00877).
* cis-4-Carboxymethylenebut-2-en-4-olide <=> 2-Maleylacetate. cis-4-Carboxymethylenebut-2-en-4-olide + H2O <=> 2-Maleylacetate (R03893, EC 3.1.1.45). Catalysed by carboxymethylenebutenolidase: 4535765_04273.
* Chloroacetaldehyde <=> Chloroacetic acid. Chloroacetaldehyde + NAD+ + H2O <=> Chloroacetic acid + NADH + H+ (R05286, EC 1.2.1.3). Catalysed by aldehyde dehydrogenase (NAD+): betB_1, 4535765_00823, 4535765_01616, xylC_3, 4535765_04216, 4535765_04318, gbsA.
* Chloroacetic acid <=> Glycolate. Chloroacetic acid + H2O <=> Glycolate + Hydrochloric acid (R05287, EC 3.8.1.2, 3.8.1.3). Catalysed by 2-haloacid dehalogenase: hdl_IVa (4535765_03970); haloacetate dehalogenase: fac-dex (4535765_02533).
* 4-Methylmuconolactone <=> 3-Methyl-cis,cis-hexadienedioate (R05300, EC 5.5.1.1). Catalysed by muconate cycloisomerase: catB.
* trans-3-Chloro-2-propene-1-ol <=> trans-3-Chloroallyl aldehyde. trans-3-Chloro-2-propene-1-ol + NAD+ <=> trans-3-Chloroallyl aldehyde + NADH + H+ (R05233, EC 1.1.1.1). Catalysed by S-(hydroxymethyl)glutathione dehydrogenase / alcohol dehydrogenase: frmA; alcohol dehydrogenase, propanol-preferring: 4535765_03956, adh_2, adhT.
* trans-3-Chloroallyl aldehyde <=> trans-3-Chloroacrylic acid. trans-3-Chloroallyl aldehyde + H2O <=> trans-3-Chloroacrylic acid + 2 H+ (R05237, EC 1.2.1.3). Catalysed by aldehyde dehydrogenase (NAD+): betB_1, 4535765_00823, 4535765_01616, xylC_3, 4535765_04216, 4535765_04318, gbsA.
* cis-3-Chloro-2-propene-1-ol <=> cis-3-Chloroallyl aldehyde. cis-3-Chloro-2-propene-1-ol + NAD+ <=> cis-3-Chloroallyl aldehyde + NADH + H+ (R05234, EC 1.1.1.1). Catalysed by S-(hydroxymethyl)glutathione dehydrogenase / alcohol dehydrogenase: frmA; alcohol dehydrogenase, propanol-preferring: 4535765_03956, adh_2, adhT.
* cis-3-Chloroallyl aldehyde <=> cis-3-Chloroacrylic acid. cis-3-Chloroallyl aldehyde + H2O <=> cis-3-Chloroacrylic acid + 2 H+ (R05238, EC 1.2.1.3). Catalysed by aldehyde dehydrogenase (NAD+): betB_1, 4535765_00823, 4535765_01616, xylC_3, 4535765_04216, 4535765_04318, gbsA.
* 2-Hydroxy-6-oxoocta-2,4,7-trienoate <=> 2-Hydroxy-2,4-pentadienoate + Acrylic acid. 2-Hydroxy-6-oxoocta-2,4,7-trienoate + H2O <=> 2-Hydroxy-2,4-pentadienoate + Acrylic acid (R05362, EC 3.7.1.9). Catalysed by 2-hydroxymuconate-semialdehyde hydrolase: xylF_2.
* Phenylacetaldehyde <=> Phenylacetic acid. Phenylacetaldehyde + NAD+ + H2O <=> Phenylacetic acid + NADH + H+ (R02536, EC 1.2.1.39). Catalysed by phenylacetaldehyde dehydrogenase: aldH1 (4535765_01285).
* Benzoylacetyl-CoA <=> Benzoyl-CoA. Benzoylacetyl-CoA + CoA <=> Benzoyl-CoA + Acetyl-CoA (R05506, EC 2.3.1.16). Catalysed by acetyl-CoA acyltransferase: pcaF, fadA_3, fadA_4, thlA_3, fadA_1, paaJ, fadA_5, fadA_6.
* 3-(2,3-Dihydroxyphenyl)propanoate <=> 2-Hydroxy-6-oxonona-2,4-diene-1,9-dioate. 3-(2,3-Dihydroxyphenyl)propanoate + Oxygen <=> 2-Hydroxy-6-oxonona-2,4-diene-1,9-dioate (R04376, EC 1.13.11.16). Catalysed by 2,3-dihydroxyphenylpropionate 1,2-dioxygenase: mhpB_2.
* 3-(3-Hydroxyphenyl)propanoic acid <=> 3-(2,3-Dihydroxyphenyl)propanoate. 3-(3-Hydroxyphenyl)propanoic acid + Oxygen + NADH + H+ <=> 3-(2,3-Dihydroxyphenyl)propanoate + H2O + NAD+ (R06786, EC 1.14.13.127). Catalysed by 3-(3-hydroxy-phenyl)propionate hydroxylase: mhpA_1, mhpA_2, mhpA_3.
* Phenylpropanoate <=> cis-3-(Carboxy-ethyl)-3,5-cyclo-hexadiene-1,2-diol. Phenylpropanoate + Oxygen + NADH + H+ <=> cis-3-(Carboxy-ethyl)-3,5-cyclo-hexadiene-1,2-diol + NAD+ (R06782, EC 1.14.12.19). Catalysed by 3-phenylpropionate/trans-cinnamate dioxygenase ferredoxin reductase component: thcD_1, andAa; 3-phenylpropionate/trans-cinnamate dioxygenase ferredoxin component: hcaC.
* 4-Chlorocatechol <=> 3-Chloro-cis,cis-muconate. 4-Chlorocatechol + Oxygen <=> 3-Chloro-cis,cis-muconate (R04258, EC 1.13.11.1). Catalysed by catechol 1,2-dioxygenase: catA1.
* cis-2-Chloro-4-carboxymethylenebut-2-en-1,4-olide <=> 2-Chloromaleylacetate. cis-2-Chloro-4-carboxymethylenebut-2-en-1,4-olide + H2O <=> 2-Chloromaleylacetate (R05511, EC 3.1.1.45). Catalysed by carboxymethylenebutenolidase: 4535765_04273.
* trans-4-Carboxymethylenebut-2-en-4-olide <=> 2-Maleylacetate. trans-4-Carboxymethylenebut-2-en-4-olide + H2O <=> 2-Maleylacetate (R06838, EC 3.1.1.45). Catalysed by carboxymethylenebutenolidase: 4535765_04273.
* Urea-1-carboxylate <=> CO2. Urea-1-carboxylate + H2O <=> 2 CO2 + 2 Ammonia (R00005, EC 3.5.1.54). Catalysed by allophanate hydrolase: gatA_7 (4535765_03781).
* Trimethylamine N-oxide <=> Trimethylamine. Trimethylamine + NADPH + H+ + Oxygen <=> Trimethylamine N-oxide + NADP+ + H2O (R05623, EC 1.14.13.148). Catalysed by trimethylamine monooxygenase: hapE_3 (4535765_01758).
* (4S,7R)-4-Isopropenyl-7-methyl-2-oxo-oxepanone <=> (3S)-6-Hydroxy-3-isopropenyl-heptanoate. (4S,7R)-4-Isopropenyl-7-methyl-2-oxo-oxepanone + H2O <=> (3S)-6-Hydroxy-3-isopropenyl-heptanoate (R06392, EC 3.1.1.83). Catalysed by epsilon-lactone hydrolase: mlhB_1, lip2_7.
* Limonene-1,2-epoxide <=> Limonene-1,2-diol. Limonene-1,2-epoxide + H2O <=> Limonene-1,2-diol (R05784, EC 3.3.2.8). Catalysed by limonene-1,2-epoxide hydrolase: limA_1 (4535765_01181), limA_2 (4535765_01674).
* 2,5-Dichloro-carboxymethylenebut-2-en-4-olide <=> 2,5-Dichloro-4-oxohex-2-enedioate. 2,5-Dichloro-carboxymethylenebut-2-en-4-olide + H2O <=> 2,5-Dichloro-4-oxohex-2-enedioate (R06835, EC 3.1.1.45). Catalysed by carboxymethylenebutenolidase: 4535765_04273.
* 2,5-Dichloro-4-oxohex-2-enedioate <=> 2-Chloro-3-oxoadipate. 2,5-Dichloro-4-oxohex-2-enedioate + 2 NADH + 2 H+ <=> 2-Chloro-3-oxoadipate + Hydrochloric acid + 2 NAD+ (R06848, EC 1.3.1.32). Catalysed by maleylacetate reductase: tfdF.
* 1-Hydroxymethylnaphthalene <=> 1-Naphthaldehyde. 1-Hydroxymethylnaphthalene + NAD+ <=> 1-Naphthaldehyde + NADH + H+ (R06917, EC 1.1.1.1). Catalysed by S-(hydroxymethyl)glutathione dehydrogenase / alcohol dehydrogenase: frmA; alcohol dehydrogenase, propanol-preferring: 4535765_03956, adh_2, adhT.
* (2-Naphthyl)methanol <=> 2-Naphthaldehyde. (2-Naphthyl)methanol + NAD+ <=> 2-Naphthaldehyde + NADH + H+ (R06927, EC 1.1.1.1). Catalysed by S-(hydroxymethyl)glutathione dehydrogenase / alcohol dehydrogenase: frmA; alcohol dehydrogenase, propanol-preferring: 4535765_03956, adh_2, adhT.
* 2-Phenylacetamide <=> Phenylacetic acid. 2-Phenylacetamide + H2O <=> Phenylacetic acid + Ammonia (R02540, EC 3.5.1.4). Catalysed by amidase: gatA_3, gatA_4, nylA, gatA_8.
* alpha-Oxo-benzeneacetic acid <=> Benzaldehyde. alpha-Oxo-benzeneacetic acid <=> Benzaldehyde + CO2 (R01764, EC 4.1.1.7). Catalysed by benzoylformate decarboxylase: mdlC.
* Thiobenzamide <=> Thiobenzamide S-oxide. Thiobenzamide + Oxygen + NADPH + H+ <=> Thiobenzamide S-oxide + NADP+ + H2O (R07836, EC 1.14.13.-). Catalysed by monooxygenase: ethA_1 (4535765_01453), ethA_2 (4535765_04885).
* Thiobenzamide S-oxide <=> Thiobenzamide S,S-dioxide. Thiobenzamide S-oxide + NADPH + H+ + Oxygen <=> Thiobenzamide S,S-dioxide + NADP+ + H2O (R07837, EC 1.14.13.-). Catalysed by monooxygenase: ethA_1, ethA_2.
* Benzamide <=> Benzoate. Benzamide + H2O <=> Benzoate + Ammonia (R05590, EC 3.5.1.4). Catalysed by amidase: gatA_3, gatA_4, nylA, gatA_8.
* Trinitrotoluene <=> 4-Hydroxylamino-2,6-dinitrotoluene. Trinitrotoluene + 2 NADPH + 2 H+ <=> 4-Hydroxylamino-2,6-dinitrotoluene + 2 NADP+ + H2O (R08014, EC 1.-.-.-). Catalysed by N-ethylmaleimide reductase: nemA (4535765_02380).
* Trinitrotoluene <=> 4-Hydroxylamino-2,6-dinitrotoluene. Trinitrotoluene + 2 NADH + 2 H+ <=> 4-Hydroxylamino-2,6-dinitrotoluene + 2 NAD+ + H2O (R08017, EC 1.-.-.-). Catalysed by N-ethylmaleimide reductase: nemA.
* Trinitrotoluene <=> 2-Hydroxylamino-4,6-dinitrotoluene. Trinitrotoluene + 2 NADH + 2 H+ <=> 2-Hydroxylamino-4,6-dinitrotoluene + 2 NAD+ + H2O (R08042, EC 1.-.-.-). Catalysed by N-ethylmaleimide reductase: nemA.
* 2-Fluorobenzoate <=> 2-Fluorocyclohexadiene-cis,cis-1,2-diol-1-carboxylate. 2-Fluorobenzoate + NADH + H+ + Oxygen <=> 2-Fluorocyclohexadiene-cis,cis-1,2-diol-1-carboxylate + NAD+ (R08100, EC 1.14.12.10). Catalysed by benzoate/toluate 1,2-dioxygenase subunit alpha: benA; benzoate/toluate 1,2-dioxygenase subunit beta: benB; benzoate/toluate 1,2-dioxygenase reductase component: benC.
* 2-Fluorobenzoate <=> 6-Fluorocyclohexadiene-cis,cis-1,2-diol-1-carboxylate. 2-Fluorobenzoate + NADH + H+ + Oxygen <=> 6-Fluorocyclohexadiene-cis,cis-1,2-diol-1-carboxylate + NAD+ (R08101, EC 1.14.12.10). Catalysed by benzoate/toluate 1,2-dioxygenase subunit alpha: benA; benzoate/toluate 1,2-dioxygenase subunit beta: benB; benzoate/toluate 1,2-dioxygenase reductase component: benC.
* 3-Fluorocatechol <=> 2-Fluoro-cis,cis-muconate. 3-Fluorocatechol + Oxygen <=> 2-Fluoro-cis,cis-muconate (R08114, EC 1.13.11.1). Catalysed by catechol 1,2-dioxygenase: catA1.
* 5-Fluoromuconolactone <=> 2-Maleylacetate. 5-Fluoromuconolactone + H2O <=> 2-Maleylacetate + Hydrofluoric acid (R08120, EC 3.1.1.45). Catalysed by carboxymethylenebutenolidase: 4535765_04273.
* 4-Fluorocatechol <=> 3-Fluoro-cis,cis-muconate. 4-Fluorocatechol + Oxygen <=> 3-Fluoro-cis,cis-muconate (R08115, EC 1.13.11.1). Catalysed by catechol 1,2-dioxygenase: catA1.
* 3-Fluoro-cis,cis-muconate <=> 4-Fluoromuconolactone (R08116, EC 5.5.1.1). Catalysed by muconate cycloisomerase: catB.
* 4-Fluoromuconolactone <=> 2-Maleylacetate. 4-Fluoromuconolactone + H2O <=> 2-Maleylacetate + Hydrofluoric acid (R08121, EC 3.1.1.45). Catalysed by carboxymethylenebutenolidase: 4535765_04273.
* 3-Fluorobenzoate <=> 3-Fluorocyclohexadiene-cis,cis-1,2-diol-1-carboxylate. 3-Fluorobenzoate + NADH + Oxygen + H+ <=> 3-Fluorocyclohexadiene-cis,cis-1,2-diol-1-carboxylate + NAD+ (R08108, EC 1.14.12.10). Catalysed by benzoate/toluate 1,2-dioxygenase subunit alpha: benA; benzoate/toluate 1,2-dioxygenase subunit beta: benB; benzoate/toluate 1,2-dioxygenase reductase component: benC.
* 3-Fluorocyclohexadiene-cis,cis-1,2-diol-1-carboxylate <=> 3-Fluorocatechol. 3-Fluorocyclohexadiene-cis,cis-1,2-diol-1-carboxylate + NAD+ <=> 3-Fluorocatechol + NADH + CO2 + H+ (R08111, EC 1.3.1.25). Catalysed by dihydroxycyclohexadiene carboxylate dehydrogenase: benD.
* 3-Fluorobenzoate <=> 5-Fluorocyclohexadiene-cis,cis-1,2-diol-1-carboxylate. 3-Fluorobenzoate + NADH + H+ + Oxygen <=> 5-Fluorocyclohexadiene-cis,cis-1,2-diol-1-carboxylate + NAD+ (R08109, EC 1.14.12.10). Catalysed by benzoate/toluate 1,2-dioxygenase subunit alpha: benA; benzoate/toluate 1,2-dioxygenase subunit beta: benB; benzoate/toluate 1,2-dioxygenase reductase component: benC.
* 5-Fluorocyclohexadiene-cis,cis-1,2-diol-1-carboxylate <=> 4-Fluorocatechol. 5-Fluorocyclohexadiene-cis,cis-1,2-diol-1-carboxylate + NAD+ <=> 4-Fluorocatechol + NADH + CO2 + H+ (R08112, EC 1.3.1.25). Catalysed by dihydroxycyclohexadiene carboxylate dehydrogenase: benD.
* 4-Fluorobenzoate <=> 4-Fluorocyclohexadiene-cis,cis-1,2-diol-1-carboxylate. 4-Fluorobenzoate + NADH + H+ + Oxygen <=> 4-Fluorocyclohexadiene-cis,cis-1,2-diol-1-carboxylate + NAD+ (R08110, EC 1.14.12.10). Catalysed by benzoate/toluate 1,2-dioxygenase subunit alpha: benA; benzoate/toluate 1,2-dioxygenase subunit beta: benB; benzoate/toluate 1,2-dioxygenase reductase component: benC.
* 4-Fluorocyclohexadiene-cis,cis-1,2-diol-1-carboxylate <=> 4-Fluorocatechol. 4-Fluorocyclohexadiene-cis,cis-1,2-diol-1-carboxylate + NAD+ <=> 4-Fluorocatechol + NADH + CO2 + H+ (R08113, EC 1.3.1.25). Catalysed by dihydroxycyclohexadiene carboxylate dehydrogenase: benD.
* Tetrachlorocatechol <=> Tetrachloro-cis,cis-muconate. Tetrachlorocatechol + Oxygen <=> Tetrachloro-cis,cis-muconate (R09134, EC 1.13.11.1). Catalysed by catechol 1,2-dioxygenase: catA1.
* 2,3,5-Trichlorodienelactone <=> 2,3,5-Trichloromaleylacetate. 2,3,5-Trichlorodienelactone + H2O <=> 2,3,5-Trichloromaleylacetate (R09136, EC 3.1.1.45). Catalysed by carboxymethylenebutenolidase: 4535765_04273.
* 2,3,5-Trichloromaleylacetate <=> 2,4-Dichloro-3-oxoadipate. 2,3,5-Trichloromaleylacetate + 2 NADH + 2 H+ <=> 2,4-Dichloro-3-oxoadipate + 2 NAD+ + Hydrochloric acid (R09137, EC 1.3.1.32). Catalysed by maleylacetate reductase: tfdF.
* 2,3,5-Trichloromaleylacetate <=> 2,4-Dichloro-3-oxoadipate. 2,3,5-Trichloromaleylacetate + 2 NADPH + 2 H+ <=> 2,4-Dichloro-3-oxoadipate + 2 NADP+ + Hydrochloric acid (R09138, EC 1.3.1.32). Catalysed by maleylacetate reductase: tfdF.
* 3-Chloro-2-methyldienelactone <=> 3-Chloro-2-methylmaleylacetate. 3-Chloro-2-methyldienelactone + H2O <=> 3-Chloro-2-methylmaleylacetate (R09220, EC 3.1.1.45). Catalysed by carboxymethylenebutenolidase: 4535765_04273.
* 2-Chloro-5-methyl-cis-dienelactone <=> 2-Chloro-5-methylmaleylacetate. 2-Chloro-5-methyl-cis-dienelactone + H2O <=> 2-Chloro-5-methylmaleylacetate (R09222, EC 3.1.1.45). Catalysed by carboxymethylenebutenolidase: 4535765_04273.
* 2-Chloro-5-methylmaleylacetate <=> 5-Methylmaleylacetate. 2-Chloro-5-methylmaleylacetate + NADH + H+ <=> 5-Methylmaleylacetate + NAD+ + Hydrochloric acid (R09223, EC 1.3.1.32). Catalysed by maleylacetate reductase: tfdF.
* 5-Methylmaleylacetate <=> 2-Methyl-3-oxoadipate. 5-Methylmaleylacetate + NADH + H+ <=> 2-Methyl-3-oxoadipate + NAD+ (R09224, EC 1.3.1.32). Catalysed by maleylacetate reductase: tfdF.
* (4S)-Limonene-1,2-epoxide <=> (1R,2R,4S)-Limonene-1,2-diol. (4S)-Limonene-1,2-epoxide + H2O <=> (1R,2R,4S)-Limonene-1,2-diol (R09387, EC 3.3.2.8). Catalysed by limonene-1,2-epoxide hydrolase: limA_1, limA_2.
* 5alpha-Androstane-3,17-dione <=> Androstenedione. 5alpha-Androstane-3,17-dione + Acceptor <=> Androstenedione + Reduced acceptor (R01834, EC 1.3.99.5). Catalysed by 3-oxo-5alpha-steroid 4-dehydrogenase: ifcA_2 (4535765_00838).
* 5-Androstene-3,17-dione <=> Androstenedione (R09955, EC 5.3.3.1). Catalysed by steroid Delta-isomerase: 4535765_00653, ksi_1 (4535765_04040), ksi_2 (4535765_04891).
* Methanesulfonic acid <=> Sulfite. Methanesulfonic acid + Reduced FMN + Oxygen <=> FMN + Sulfite + H2O + Formaldehyde (R10206, EC 1.14.14.34, 1.14.14.5). Catalysed by FMN reductase: ssuE_1 (4535765_01591), ssuE_2 (4535765_02809); alkanesulfonate monooxygenase: ssuD_1 (4535765_00385), ssuD_2 (4535765_04877).
* Oxamate <=> Ammonia + Oxalate. Oxamate + H2O <=> Oxalate + Ammonia (R11617, EC 3.5.1.126). Catalysed by oxamate amidohydrolase: ywrD_2 (4535765_03820).
* o-Methoxyphenol <=> Catechol. o-Methoxyphenol + [Reduced NADPH---hemoprotein reductase] + Oxygen <=> Catechol + [Oxidized NADPH---hemoprotein reductase] + Formaldehyde + H2O (R12301, EC 1.14.14.-). Catalysed by aromatic O-demethylase, cytochrome P450 subunit: 4535765_04639; aromatic O-demethylase, reductase subunit: dmpP (4535765_04640).
* 3,24-Dioxocholest-4-en-26-oyl-CoA <=> 3-Oxochol-4-en-24-oyl-CoA. 3,24-Dioxocholest-4-en-26-oyl-CoA + CoA <=> 3-Oxochol-4-en-24-oyl-CoA + Propanoyl-CoA (R13467, EC 2.3.1.16). Catalysed by acetyl-CoA acyltransferase: pcaF, fadA_3, fadA_4, thlA_3, fadA_1, paaJ, fadA_5, fadA_6.
* 3-Oxochol-4-en-24-oyl-CoA <=> 3-Oxochol-4,22-dien-24-oyl-CoA. 3-Oxochol-4-en-24-oyl-CoA + Acceptor <=> 3-Oxochol-4,22-dien-24-oyl-CoA + Reduced acceptor (R13468, EC 1.3.99.-). Catalysed by 3-oxochol-4-en-24-oyl-CoA dehydrogenase: bbsG_1 (4535765_00565).
* 3,22-Dioxochol-4-en-24-oyl-CoA <=> 3-Oxopregnene-20-carboxyl-CoA. 3,22-Dioxochol-4-en-24-oyl-CoA + CoA <=> 3-Oxopregnene-20-carboxyl-CoA + Acetyl-CoA (R13471, EC 2.3.1.16). Catalysed by acetyl-CoA acyltransferase: pcaF, fadA_3, fadA_4, thlA_3, fadA_1, paaJ, fadA_5, fadA_6.
* 3-Oxo-4,17-pregnadiene-20-carboxyl-CoA <=> 17-Hydroxy-3-oxo-4-pregnene-20-carboxyl-CoA. 3-Oxo-4,17-pregnadiene-20-carboxyl-CoA + H2O <=> 17-Hydroxy-3-oxo-4-pregnene-20-carboxyl-CoA (R13473, EC 4.2.1.-). Catalysed by 3-oxo-4,17-pregnadiene-20-carboxyl-CoA hydratase beta subunit: 4535765_00639.
* 17-Hydroxy-3-oxo-4-pregnene-20-carboxyl-CoA <=> Androstenedione. 17-Hydroxy-3-oxo-4-pregnene-20-carboxyl-CoA <=> Androstenedione + Propanoyl-CoA (R13474, EC 4.1.3.-). Catalysed by 17-hydroxy-3-oxo-4-pregnene-20-carboxyl-CoA lyase: 4535765_00570.
* 3-[(3aS,4S,5R,7aS)-5-Hydroxy-7a-methyl-1-oxooctahydro-1H-inden-4-yl]-3-oxopropanoyl-CoA <=> (3aS,4S,5R,7aS)-5-Hydroxy-7a-methyl-1-oxooctahydro-1H-indene-4-carboxyl-CoA + Acetyl-CoA. 3-[(3aS,4S,5R,7aS)-5-Hydroxy-7a-methyl-1-oxooctahydro-1H-inden-4-yl]-3-oxopropanoyl-CoA + CoA <=> (3aS,4S,5R,7aS)-5-Hydroxy-7a-methyl-1-oxooctahydro-1H-indene-4-carboxyl-CoA + Acetyl-CoA (R13479, EC 2.3.1.16). Catalysed by acetyl-CoA acyltransferase: pcaF, fadA_3, fadA_4, thlA_3, fadA_1, paaJ, fadA_5, fadA_6.
* (3aS,4S,5R,7aS)-5-Hydroxy-7a-methyl-1-oxooctahydro-1H-indene-4-carboxyl-CoA <=> (7aS)-7a-Methyl-1,5-dioxo-2,3,5,6,7,7a-hexahydro-1H-indene-4-carboxyl-CoA (R13480). Catalysed by hydroxylacyl dehydrogenase: lvr_1, pldh-t_2.
* (3R)-2-(2-carboxyethyl)-3-methyl-6-oxocyclohex-1-ene-1-carboxyl-CoA <=> 9-Carboxy-6-methyl-3,7-dioxononanoyl-CoA. (3R)-2-(2-carboxyethyl)-3-methyl-6-oxocyclohex-1-ene-1-carboxyl-CoA + H2O <=> 9-Carboxy-6-methyl-3,7-dioxononanoyl-CoA (R13482, EC 4.1.-.-). Catalysed by COCHEA-CoA hydrolase alpha subunit: gctA (4535765_00616); COCHEA-CoA hydrolase beta subunit: catJ_1 (4535765_00615).
* 9-Carboxy-6-methyl-3,7-dioxononanoyl-CoA <=> 7-Carboxy-4-methyl-5-oxoheptanoyl-CoA. 9-Carboxy-6-methyl-3,7-dioxononanoyl-CoA + CoA <=> 7-Carboxy-4-methyl-5-oxoheptanoyl-CoA + Acetyl-CoA (R13483, EC 2.3.1.16). Catalysed by acetyl-CoA acyltransferase: pcaF, fadA_3, fadA_4, thlA_3, fadA_1, paaJ, fadA_5, fadA_6.
* Guanidine <=> Carboxyguanidine. ATP + Guanidine + HCO3- <=> ADP + Orthophosphate + Carboxyguanidine (R13626, EC 6.3.4.26). Catalysed by urea/guanidine carboxylase: 4535765_01457, accA1_3 (4535765_03780).
* Carboxyguanidine <=> Urea-1-carboxylate. Carboxyguanidine + H2O <=> Urea-1-carboxylate + Ammonia (R13628, EC 3.5.1.140). Catalysed by carboxyguanidine deiminase: 4535765_01455; carboxyguanidine deiminase: 4535765_01456.

## Other genes on the map
* frc_6 (4535765_03891): alpha-methylacyl-CoA racemase [K01796; EC 5.1.99.4]
* caiA_1 (4535765_00598): 5OH-HIP-CoA dehydrogenase [K28221; EC 1.3.99.-]
* echA8_3 (4535765_00617): HIEC-CoA hydrolase [K28227; EC 4.1.-.-]
* caiA_2 (4535765_00600): acyl-CoA dehydrogenase [K28230; EC 1.3.99.-]
* menB_1 (4535765_00601): enoyl-CoA hydratase [K28232; EC 4.2.1.-]
* echA8_12 (4535765_04363): enoyl-CoA hydratase [K28232; EC 4.2.1.-]

## Modules complete in this genome
* Ectoine biosynthesis, aspartate => ectoine (M00033)
* Pentose phosphate pathway (Pentose phosphate cycle) (M00004)
* Pentose phosphate pathway, oxidative phase, glucose-6P => ribulose-5P (M00006)
* Pentose phosphate pathway, non-oxidative phase, fructose-6P => ribose-5P (M00007)
* Assimilatory sulfate reduction, sulfate => H2S (M00176)
* Trans-cinnamate degradation, trans-cinnamate => acetyl-CoA (M00545)
* Dissimilatory nitrate reduction, nitrate => ammonia (M00530)
* Benzoate degradation, benzoate => catechol / methylbenzoate => methylcatechol (M00551)
* Catechol ortho-cleavage, catechol => 3-oxoadipate (M00568)
* Phosphate acetyltransferase-acetate kinase pathway, acetyl-CoA => acetate (M00579)
* Methylcitrate cycle (M00982)
